Metabolic pathways - Listeria monocytogenes SLCC2540 (serotype 3b) (part 4 of 6)
KEGG pathway lmot01100
Organism: Listeria monocytogenes SLCC2540 (serotype 3b) (Prokaryotes > Bacteria > Bacilli > Listeria)
Projected from a reference pathway through KEGG orthologs, so not all of it need apply to this organism.

Cysteine biosynthesis, methionine => cysteine (module M00609, partly present)
Step 3: S-Adenosyl-L-homocysteine <=> S-Ribosyl-L-homocysteine. S-Adenosyl-L-homocysteine + H2O <=> S-Ribosyl-L-homocysteine + Adenine (R00194, EC 3.2.2.9). Catalysed by adenosylhomocysteine nucleosidase: LMOSLCC2540_1573.
Step 4: S-Ribosyl-L-homocysteine <=> L-Homocysteine. S-Ribosyl-L-homocysteine <=> (S)-4,5-Dihydroxypentane-2,3-dione + L-Homocysteine (R01291, EC 4.4.1.21). Catalysed by S-ribosylhomocysteine lyase: luxS (LMOSLCC2540_1339).
Step 5: L-Homocysteine <=> L-Cystathionine. Reaction R10305. No gene is listed for this step.
Step 6: L-Cystathionine <=> L-Cysteine. Reaction R01001. No gene is listed for this step.

Serine biosynthesis, glycerate-3P => serine (module M00020, partly present)
Step 1: 3-Phospho-D-glycerate <=> 3-Phosphonooxypyruvate. 3-Phospho-D-glycerate + NAD+ <=> 3-Phosphonooxypyruvate + NADH + H+ (R01513, EC 1.1.1.95). Catalysed by D-3-phosphoglycerate dehydrogenase / 2-oxoglutarate reductase: LMOSLCC2540_2874.
Step 2: 3-Phosphonooxypyruvate <=> O-Phospho-L-serine. O-Phospho-L-serine + 2-Oxoglutarate <=> 3-Phosphonooxypyruvate + L-Glutamate (R04173, EC 2.6.1.52). Catalysed by phosphoserine aminotransferase: serC (LMOSLCC2540_2875).
Step 3: O-Phospho-L-serine <=> L-Serine. Reaction R00582. No gene is listed for this step.

Galactose degradation, Leloir pathway, galactose => alpha-D-glucose-1P (module M00632, partly present)
Step 1: D-Galactose <=> alpha-D-Galactose (R10619, EC 5.1.3.3). Catalysed by aldose 1-epimerase: mro (LMOSLCC2540_2509).
Step 2: alpha-D-Galactose <=> alpha-D-Galactose 1-phosphate. Reaction R01092. No gene is listed for this step.
Step 3: alpha-D-Galactose 1-phosphate + UDP-glucose <=> UDP-alpha-D-galactose + D-Glucose 1-phosphate. Reaction R00955. No gene is listed for this step.
Step 4: UDP-alpha-D-galactose <=> UDP-glucose. UDP-glucose <=> UDP-alpha-D-galactose (R00291, EC 5.1.3.2). Catalysed by UDP-glucose 4-epimerase: galE (LMOSLCC2540_2510).

Guanine ribonucleotide degradation, GMP => Urate (module M00959, partly present)
Step 1: GMP <=> Guanosine. GMP + H2O <=> Guanosine + Orthophosphate (R01227, EC 3.1.3.5). Catalysed by 5'-nucleotidase: LMOSLCC2540_0319.
Step 2: Guanosine <=> Guanine. Guanosine + Orthophosphate <=> Guanine + alpha-D-Ribose 1-phosphate (R02147, EC 2.4.2.1). Catalysed by purine-nucleoside phosphorylase: punA (LMOSLCC2540_2034); purine-nucleoside phosphorylase: deoD (LMOSLCC2540_1938).
Step 3: Guanine <=> Xanthine. Reaction R01676. No gene is listed for this step.
Step 4: Xanthine <=> Urate. Reaction R02103 or R02107. No gene is listed for this step.

GDP-Man biosynthesis, Fru-6P => GDP-Man (module M01000, partly present)
Step 1: D-Fructose 6-phosphate <=> D-Mannose 6-phosphate. D-Mannose 6-phosphate <=> D-Fructose 6-phosphate (R00772, EC 5.3.1.8). Catalysed by mannose-6-phosphate isomerase: manA (LMOSLCC2540_2207).
Step 2: D-Mannose 6-phosphate <=> D-Mannose 1-phosphate (R01818, EC 5.4.2.8). Catalysed by phosphomannomutase: LMOSLCC2540_0862.
Step 3: D-Mannose 1-phosphate <=> GDP-mannose. Reaction R00885. No gene is listed for this step.

Further reactions
3-Oxohexanoyl-CoA <=> Butanoyl-CoA + Acetyl-CoA. Acetyl-CoA + Butanoyl-CoA <=> CoA + 3-Oxohexanoyl-CoA (R01177, EC 2.3.1.9). Catalysed by acetyl-CoA C-acetyltransferase: LMOSLCC2540_1492.
Propenoyl-CoA <=> Propanoyl-CoA. Propanoyl-CoA + NADP+ <=> Propenoyl-CoA + NADPH + H+ (R00919, EC 1.3.1.-). Catalysed by acrylyl-CoA reductase (NADPH): LMOSLCC2540_0773.
Catechol <=> 2-Hydroxymuconate semialdehyde. Catechol + Oxygen <=> 2-Hydroxymuconate semialdehyde (R00816, EC 1.13.11.2). Catalysed by catechol 2,3-dioxygenase: LMOSLCC2540_0654.
2-Hydroxymuconate <=> gamma-Oxalocrotonate (R03966, EC 5.3.2.6). Catalysed by 4-oxalocrotonate tautomerase: LMOSLCC2540_2598.
Acetaldehyde <=> Acetyl-CoA. Acetaldehyde + CoA + NAD+ <=> Acetyl-CoA + NADH + H+ (R00228, EC 1.2.1.10). Catalysed by acetaldehyde dehydrogenase (acetylating): eutE (LMOSLCC2540_1158); acetaldehyde dehydrogenase / alcohol dehydrogenase: adhE (LMOSLCC2540_1714).
4-Methylcatechol <=> 2-Hydroxy-5-methyl-cis,cis-muconic semialdehyde. 4-Methylcatechol + Oxygen <=> 2-Hydroxy-5-methyl-cis,cis-muconic semialdehyde (R05295, EC 1.13.11.2). Catalysed by catechol 2,3-dioxygenase: LMOSLCC2540_0654.
2-Hydroxy-5-methyl-cis,cis-muconate <=> 2-Oxo-5-methyl-cis-muconate (R05389, EC 5.3.2.6). Catalysed by 4-oxalocrotonate tautomerase: LMOSLCC2540_2598.
Propanal <=> Propanoyl-CoA. Propanal + NAD+ + CoA <=> Propanoyl-CoA + NADH + H+ (R09097, EC 1.2.1.87). Catalysed by propionaldehyde dehydrogenase: pduP (LMOSLCC2540_1143).
2-Oxoglutarate <=> L-Glutamate. L-Glutamate + NADP+ + H2O <=> 2-Oxoglutarate + Ammonia + NADPH + H+ (R00248, EC 1.4.1.13, 1.4.1.4). Catalysed by glutamate dehydrogenase (NADP+): gdhA (LMOSLCC2540_0565); glutamate synthase (NADPH) large chain: gltB (LMOSLCC2540_1814); glutamate synthase (NADPH) small chain: gltD (LMOSLCC2540_1813).
5'-Methylthioadenosine <=> 5-Methylthio-D-ribose. 5'-Methylthioadenosine + H2O <=> Adenine + 5-Methylthio-D-ribose (R01401, EC 3.2.2.9). Catalysed by adenosylhomocysteine nucleosidase: LMOSLCC2540_1573.
15-cis-Phytoene <=> all-trans-Phytofluene. 15-cis-Phytoene + Acceptor <=> all-trans-Phytofluene + Reduced acceptor (R09692, EC 1.3.99.28, 1.3.99.29, 1.3.99.31). Catalysed by phytoene desaturase: LMOSLCC2540_1000.
all-trans-Phytofluene <=> all-trans-zeta-Carotene. all-trans-Phytofluene + Acceptor <=> all-trans-zeta-Carotene + Reduced acceptor (R04787, EC 1.3.99.28, 1.3.99.29, 1.3.99.31). Catalysed by phytoene desaturase: LMOSLCC2540_1000.
all-trans-zeta-Carotene <=> all-trans-Neurosporene. all-trans-zeta-Carotene + Reduced acceptor + Oxygen <=> all-trans-Neurosporene + 2 H2O + Acceptor (R04798, EC 1.3.99.26, 1.3.99.28, 1.3.99.31). Catalysed by phytoene desaturase: LMOSLCC2540_1000.
all-trans-Neurosporene <=> Lycopene. all-trans-Neurosporene + Reduced acceptor + Oxygen <=> Lycopene + Acceptor + 2 H2O (R04800, EC 1.3.99.26, 1.3.99.31). Catalysed by phytoene desaturase: LMOSLCC2540_1000.
CTP + D-Ribitol 5-phosphate <=> CDP-ribitol. CTP + D-Ribitol 5-phosphate <=> Diphosphate + CDP-ribitol (R02921, EC 2.7.7.40). Catalysed by D-ribitol-5-phosphate cytidylyltransferase: LMOSLCC2540_1083.
5-Oxopentanoate <=> Glutarate. 5-Oxopentanoate + NAD+ + H2O <=> Glutarate + NADH + H+ (R02401, EC 1.2.1.20). Catalysed by succinate-semialdehyde dehydrogenase / glutarate-semialdehyde dehydrogenase: gabD.
D-Glycerate <=> 2-Phospho-D-glycerate. D-Glycerate + ATP <=> 2-Phospho-D-glycerate + ADP (R08572, EC 2.7.1.165). Catalysed by glycerate 2-kinase: garK-1 (LMOSLCC2540_2789), LMOSLCC2540_2882.
Uridine <=> alpha-D-Ribose 1-phosphate. Uridine + Orthophosphate <=> Uracil + alpha-D-Ribose 1-phosphate (R01876, EC 2.4.2.2). Catalysed by pyrimidine-nucleoside phosphorylase: pyn (LMOSLCC2540_2067).
D-Ribulose 1-phosphate <=> Glycerone phosphate. D-Ribulose 1-phosphate <=> Glycerone phosphate + Glycolaldehyde (R12696, EC 4.1.2.17). Catalysed by L-fuculose-phosphate aldolase: LMOSLCC2540_2189.
5-Amino-6-(5'-phospho-D-ribitylamino)uracil <=> 5-Amino-6-(1-D-ribitylamino)uracil. 5-Amino-6-(5'-phospho-D-ribitylamino)uracil + H2O <=> 5-Amino-6-(1-D-ribitylamino)uracil + Orthophosphate (R07280, EC 3.1.3.104). Catalysed by 5-amino-6-(5-phospho-D-ribitylamino)uracil phosphatase: LMOSLCC2540_2361.
Riboflavin <=> FMN. ATP + Riboflavin <=> ADP + FMN (R00549, EC 2.7.1.26). Catalysed by riboflavin kinase / FMN adenylyltransferase: ribF (LMOSLCC2540_1379).
FMN <=> FAD. ATP + FMN <=> Diphosphate + FAD (R00161, EC 2.7.7.2). Catalysed by riboflavin kinase / FMN adenylyltransferase: ribF.
Adenylyl-[sulfur-carrier protein] <=> Thiocarboxy-[sulfur-carrier protein]. [Enzyme]-S-sulfanylcysteine + Adenylyl-[sulfur-carrier protein] + Reduced acceptor <=> AMP + Thiocarboxy-[sulfur-carrier protein] + [Enzyme]-cysteine + Acceptor (R07461, EC 2.8.1.4). Catalysed by tRNA uracil 4-sulfurtransferase: thiI (LMOSLCC2540_1672).
4-Amino-5-hydroxymethyl-2-methylpyrimidine diphosphate + 2-(2-Carboxy-4-methylthiazol-5-yl)ethyl phosphate <=> Thiamin monophosphate. 4-Amino-5-hydroxymethyl-2-methylpyrimidine diphosphate + 2-(2-Carboxy-4-methylthiazol-5-yl)ethyl phosphate <=> Thiamin monophosphate + Diphosphate + CO2 (R10712, EC 2.5.1.3). Catalysed by thiamine-phosphate pyrophosphorylase: thiE.
2-Methoxy-6-all-trans-polyprenyl-1,4-benzoquinol <=> 5-Methoxy-2-methyl-3-(all-trans-polyprenyl)benzene-1,4-diol. S-Adenosyl-L-methionine + 2-Methoxy-6-all-trans-polyprenyl-1,4-benzoquinol <=> S-Adenosyl-L-homocysteine + 5-Methoxy-2-methyl-3-(all-trans-polyprenyl)benzene-1,4-diol (R09737, EC 2.1.1.201). Catalysed by demethylmenaquinone methyltransferase / 2-methoxy-6-polyprenyl-1,4-benzoquinol methylase: menH.
Xylitol <=> D-Xylulose. Xylitol + NAD+ <=> D-Xylulose + NADH + H+ (R01896, EC 1.1.1.14). Catalysed by L-iditol 2-dehydrogenase: LMOSLCC2540_0512, LMOSLCC2540_2704, LMOSLCC2540_2705.
Oxaloacetate + Propanoyl-CoA <=> 2-Methylcitrate. 2-Methylcitrate + CoA <=> Propanoyl-CoA + Oxaloacetate + H2O (R00931, EC 2.3.3.5). Catalysed by 2-methylcitrate synthase: citZ.
(Z)-But-2-ene-1,2,3-tricarboxylate <=> (2S,3R)-3-Hydroxybutane-1,2,3-tricarboxylate. (2S,3R)-3-Hydroxybutane-1,2,3-tricarboxylate <=> (Z)-But-2-ene-1,2,3-tricarboxylate + H2O (R04425, EC 4.2.1.99). Catalysed by aconitate hydratase A / 2-methylisocitrate dehydratase: acnA.
L-Leucine <=> 4-Methyl-2-oxopentanoate. L-Leucine + 2-Oxoglutarate <=> 4-Methyl-2-oxopentanoate + L-Glutamate (R01090, EC 2.6.1.42). Catalysed by branched-chain amino acid aminotransferase: ilvE.
4-Methyl-2-oxopentanoate + Thiamin diphosphate <=> 3-Methyl-1-hydroxybutyl-ThPP + CO2 (R07601, EC 1.2.4.4). Catalysed by 2-oxoisovalerate dehydrogenase E1 component subunit alpha: bfmBAA (LMOSLCC2540_1422); 2-oxoisovalerate dehydrogenase E1 component subunit beta: bfmBAB (LMOSLCC2540_1423).
3-Methyl-1-hydroxybutyl-ThPP + Enzyme N6-(lipoyl)lysine <=> [Dihydrolipoyllysine-residue (2-methylpropanoyl)transferase] S-(3-methylbutanoyl)dihydrolipoyllysine + Thiamin diphosphate (R07602, EC 1.2.4.4). Catalysed by 2-oxoisovalerate dehydrogenase E1 component subunit alpha: bfmBAA; 2-oxoisovalerate dehydrogenase E1 component subunit beta: bfmBAB.
[Dihydrolipoyllysine-residue (2-methylpropanoyl)transferase] S-(3-methylbutanoyl)dihydrolipoyllysine <=> 3-Methylbutanoyl-CoA + Enzyme N6-(dihydrolipoyl)lysine. 3-Methylbutanoyl-CoA + Enzyme N6-(dihydrolipoyl)lysine <=> CoA + [Dihydrolipoyllysine-residue (2-methylpropanoyl)transferase] S-(3-methylbutanoyl)dihydrolipoyllysine (R04097, EC 2.3.1.168). Catalysed by 2-oxoisovalerate dehydrogenase E2 component (dihydrolipoyl transacylase): bfmBB (LMOSLCC2540_1424).
Oxaloacetate <=> L-Aspartate. L-Aspartate + 2-Oxoglutarate <=> Oxaloacetate + L-Glutamate (R00355, EC 2.6.1.1). Catalysed by aspartate aminotransferase: aspB-1.
Anthraniloyl-CoA <=> 2-Methylquinolin-4-ol. Anthraniloyl-CoA + 2 Malonyl-CoA <=> 2-Methylquinolin-4-ol + 3 CO2 + 3 CoA (R12049, EC 2.3.1.-). Catalysed by acyl carrier protein: acpA (LMOSLCC2540_1888).
Indoleglycerol phosphate <=> Indole. Indoleglycerol phosphate <=> Indole + D-Glyceraldehyde 3-phosphate (R02340, EC 4.2.1.20). Catalysed by tryptophan synthase alpha chain: trpA; tryptophan synthase beta chain: trpB.
Acetate <=> Acetyl-CoA. ATP + Acetate + CoA <=> AMP + Diphosphate + Acetyl-CoA (R00235, EC 6.2.1.1). Catalysed by acetyl-CoA synthetase: acsA (LMOSLCC2540_2773).
5,10-Methylenetetrahydrofolate <=> 5-Methyltetrahydrofolate. 5-Methyltetrahydrofolate + NAD+ <=> 5,10-Methylenetetrahydrofolate + NADH + H+ (R07168, EC 1.5.1.54). Catalysed by methionine synthase / methylenetetrahydrofolate reductase (NADH): LMOSLCC2540_1761.
2-Oxo-3-hydroxy-4-phosphobutanoate <=> O-Phospho-4-hydroxy-L-threonine. O-Phospho-4-hydroxy-L-threonine + 2-Oxoglutarate <=> 2-Oxo-3-hydroxy-4-phosphobutanoate + L-Glutamate (R05085, EC 2.6.1.52). Catalysed by phosphoserine aminotransferase: serC.
IMP <=> Inosine. IMP + H2O <=> Inosine + Orthophosphate (R01126, EC 3.1.3.5). Catalysed by 5'-nucleotidase: LMOSLCC2540_0319.
AMP <=> Adenosine. AMP + H2O <=> Adenosine + Orthophosphate (R00183, EC 3.1.3.5). Catalysed by 5'-nucleotidase: LMOSLCC2540_0319.
Inosine <=> Hypoxanthine. Inosine + Orthophosphate <=> Hypoxanthine + alpha-D-Ribose 1-phosphate (R01863, EC 2.4.2.1). Catalysed by purine-nucleoside phosphorylase: punA; purine-nucleoside phosphorylase: deoD.
Thiamin monophosphate <=> Thiamine. Thiamin monophosphate + H2O <=> Thiamine + Orthophosphate (R02135, EC 3.1.3.100). Catalysed by ribosome biogenesis GTPase / thiamine phosphate phosphatase: LMOSLCC2540_1382, LMOSLCC2540_1901.
Thiamine <=> Thiamin diphosphate. ATP + Thiamine <=> AMP + Thiamin diphosphate (R00619, EC 2.7.6.2). Catalysed by thiamine pyrophosphokinase: LMOSLCC2540_1899.
3-Ureidopropionate <=> beta-Alanine. 3-Ureidopropionate + H2O <=> beta-Alanine + CO2 + Ammonia (R00905, EC 3.5.1.6). Catalysed by beta-ureidopropionase / N-carbamoyl-L-amino-acid hydrolase: argE (LMOSLCC2540_0542).
(R)-3-Ureidoisobutyrate <=> (R)-3-Amino-2-methylpropanoate. (R)-3-Ureidoisobutyrate + H2O <=> (R)-3-Amino-2-methylpropanoate + CO2 + Ammonia (R04666, EC 3.5.1.6). Catalysed by beta-ureidopropionase / N-carbamoyl-L-amino-acid hydrolase: argE.
L-Threonine <=> 2-Oxobutanoate. L-Threonine <=> 2-Oxobutanoate + Ammonia (R00996, EC 4.3.1.19). Catalysed by threonine dehydratase: ilvA (LMOSLCC2540_2065).
Ammonia <=> L-Glutamine. ATP + L-Glutamate + Ammonia <=> ADP + Orthophosphate + L-Glutamine (R00253, EC 6.3.1.2). Catalysed by glutamine synthetase: glnA (LMOSLCC2540_1350).
3-Oxopropanoate <=> Acetyl-CoA. 3-Oxopropanoate + CoA + NAD+ <=> Acetyl-CoA + CO2 + NADH + H+ (R00705, EC 1.2.1.18, 1.2.1.27). Catalysed by malonate-semialdehyde dehydrogenase (acetylating) / methylmalonate-semialdehyde dehydrogenase: iolA (LMOSLCC2540_0395).
3-Oxopropanoate <=> Acetyl-CoA. 3-Oxopropanoate + CoA + NADP+ <=> Acetyl-CoA + CO2 + NADPH + H+ (R00706, EC 1.2.1.18). Catalysed by malonate-semialdehyde dehydrogenase (acetylating) / methylmalonate-semialdehyde dehydrogenase: iolA.
O-Phospho-L-homoserine <=> L-Threonine. O-Phospho-L-homoserine + H2O <=> L-Threonine + Orthophosphate (R01466, EC 4.2.3.1). Catalysed by threonine synthase: thrC (LMOSLCC2540_2579).
Reduced FMN <=> FMN. Reduced FMN + NAD+ <=> FMN + NADH + H+ (R05705, EC 1.5.1.39). Catalysed by FMN reductase [NAD(P)H]: LMOSLCC2540_2208.
Ascorbate <=> L-Ascorbate 6-phosphate. Protein N(pi)-phospho-L-histidine + Ascorbate <=> Protein histidine + L-Ascorbate 6-phosphate (R07671, EC 2.7.1.194). Catalysed by ascorbate PTS system EIIA or EIIAB component: LMOSLCC2540_2691; ascorbate PTS system EIIB component: LMOSLCC2540_2690; ascorbate PTS system EIIC component: LMOSLCC2540_2689.
L-Serine <=> Pyruvate. L-Serine <=> Pyruvate + Ammonia (R00220, EC 4.3.1.17, 4.3.1.19). Catalysed by L-serine dehydratase: sdhA (LMOSLCC2540_1894), sdhB (LMOSLCC2540_1895); threonine dehydratase: ilvA.
L-Glutamate + L-Cysteine <=> gamma-L-Glutamyl-L-cysteine. ATP + L-Glutamate + L-Cysteine <=> ADP + Orthophosphate + gamma-L-Glutamyl-L-cysteine (R00894, EC 6.3.2.2). Catalysed by glutamate---cysteine ligase / glutathione synthase: gshAB (LMOSLCC2540_2823).
Decaprenol phosphate + UDP-N-acetyl-D-glucosamine <=> GlcNAc-pyrophosphoryldecaprenol. UDP-N-acetyl-D-glucosamine + Decaprenol phosphate <=> UMP + GlcNAc-pyrophosphoryldecaprenol (R12075, EC 2.7.8.35). Catalysed by UDP-GlcNAc:undecaprenyl-phosphate/decaprenyl-phosphate GlcNAc-1-phosphate transferase: LMOSLCC2540_0958, LMOSLCC2540_2552.
S-Adenosyl-L-methionine <=> S-Adenosyl-L-homocysteine. S-Adenosyl-L-methionine + DNA cytosine <=> S-Adenosyl-L-homocysteine + 5-Methylcytosine in DNA (R04858, EC 2.1.1.37). Catalysed by DNA (cytosine-5)-methyltransferase 1: LMOSLCC2540_1096.
1D-myo-Inositol 3-phosphate <=> myo-Inositol. 1D-myo-Inositol 3-phosphate + H2O <=> myo-Inositol + Orthophosphate (R01187, EC 3.1.3.25). Catalysed by myo-inositol-1(or 4)-monophosphatase: LMOSLCC2540_1062.
1-Acyl-sn-glycerol 3-phosphate <=> Phosphatidate. Phosphatidate + CoA <=> 1-Acyl-sn-glycerol 3-phosphate + Acyl-CoA (R02241, EC 2.3.1.51). Catalysed by 1-acyl-sn-glycerol-3-phosphate acyltransferase: LMOSLCC2540_1727.
(S)-1-Pyrroline-5-carboxylate <=> L-Proline. L-Proline + NAD+ <=> (S)-1-Pyrroline-5-carboxylate + NADH + H+ (R01248, EC 1.5.1.2). Catalysed by pyrroline-5-carboxylate reductase: proC, proG.
Phosphatidate <=> CDP-diacylglycerol. CTP + Phosphatidate <=> Diphosphate + CDP-diacylglycerol (R01799, EC 2.7.7.41). Catalysed by phosphatidate cytidylyltransferase: cdsA (LMOSLCC2540_1366).
Dihydrolipoylprotein <=> Enzyme N6-(dihydrolipoyl)lysine. Dihydrolipoylprotein + Lipoyl-carrier protein E2 <=> Glycine cleavage system H + Enzyme N6-(dihydrolipoyl)lysine (R12432, EC 2.3.1.204). Catalysed by lipoyl-[GcvH]:protein N-lipoyltransferase: LMOSLCC2540_2600.
L-Arogenate <=> L-Phenylalanine. L-Arogenate <=> L-Phenylalanine + H2O + CO2 (R00691, EC 4.2.1.51). Catalysed by prephenate dehydratase: pheA.
gamma-L-Glutamyl-L-cysteine <=> Glutathione. ATP + gamma-L-Glutamyl-L-cysteine + Glycine <=> ADP + Orthophosphate + Glutathione (R00497, EC 6.3.2.3). Catalysed by glutamate---cysteine ligase / glutathione synthase: gshAB.
D-Glucose 1-phosphate <=> D-Glucose 6-phosphate (R08639, EC 5.4.2.2). Catalysed by phosphoglucomutase: LMOSLCC2540_2508.
UDP-N-acetyl-alpha-D-glucosamine <=> UDP-N-acetyl-D-mannosamine (R00420, EC 5.1.3.14). Catalysed by UDP-N-acetylglucosamine 2-epimerase (non-hydrolysing): mnaA (LMOSLCC2540_2570).
D-Ribose 5-phosphate <=> 5-Phospho-alpha-D-ribose 1-diphosphate. ATP + D-Ribose 5-phosphate <=> AMP + 5-Phospho-alpha-D-ribose 1-diphosphate (R01049, EC 2.7.6.1). Catalysed by ribose-phosphate pyrophosphokinase: prs-1 (LMOSLCC2540_0202), prs-2 (LMOSLCC2540_0515).
D-Ribose 5-phosphate + D-Glyceraldehyde 3-phosphate + L-Glutamine <=> Pyridoxal phosphate. D-Ribose 5-phosphate + D-Glyceraldehyde 3-phosphate + L-Glutamine <=> Pyridoxal phosphate + L-Glutamate + 3 H2O + Orthophosphate (R10089, EC 4.3.3.6). Catalysed by pyridoxal 5'-phosphate synthase pdxS subunit: pdxS (LMOSLCC2540_2197); pyridoxal 5'-phosphate synthase pdxT subunit: LMOSLCC2540_2198.
2-Oxoadipate <=> Glutaryl-CoA. 2-Oxoadipate + CoA + NAD+ <=> Glutaryl-CoA + CO2 + NADH + H+ (R01933, EC 1.2.1.-). Catalysed by dihydrolipoyl dehydrogenase: pdhD, LMOSLCC2540_1421.
Malonyl-[acyl-carrier protein] + Hexadecanoyl-[acp] <=> 3-Oxostearoyl-[acp]. Hexadecanoyl-[acp] + Malonyl-[acyl-carrier protein] <=> 3-Oxostearoyl-[acp] + Acyl-carrier protein + CO2 (R07762, EC 2.3.1.179). Catalysed by 3-oxoacyl-[acyl-carrier-protein] synthase II: fabF.
3-Oxostearoyl-[acp] <=> (3R)-3-Hydroxyoctadecanoyl-[acyl-carrier protein]. 3-Oxostearoyl-[acp] + NADPH + H+ <=> (3R)-3-Hydroxyoctadecanoyl-[acyl-carrier protein] + NADP+ (R07763, EC 1.1.1.100). Catalysed by 3-oxoacyl-[acyl-carrier protein] reductase: LMOSLCC2540_1446, fabG, LMOSLCC2540_2865.
(3R)-3-Hydroxyoctadecanoyl-[acyl-carrier protein] <=> (2E)-Octadecenoyl-[acp]. (3R)-3-Hydroxyoctadecanoyl-[acyl-carrier protein] <=> (2E)-Octadecenoyl-[acp] + H2O (R07764, EC 2.3.1.-, 4.2.1.-). Catalysed by 3-hydroxyacyl-[acyl-carrier-protein] dehydratase: fabZ.
(2E)-Octadecenoyl-[acp] <=> Octadecanoyl-[acyl-carrier protein]. (2E)-Octadecenoyl-[acp] + NADH + H+ <=> Octadecanoyl-[acyl-carrier protein] + NAD+ (R07765, EC 1.3.1.9). Catalysed by enoyl-[acyl-carrier protein] reductase I: fabI; enoyl-[acyl-carrier protein] reductase II: LMOSLCC2540_0813.
Octanoic acid <=> [Lipoyl-carrier protein E2]-N6-octanoyl-L-lysine. ATP + Octanoic acid + Lipoyl-carrier protein E2 <=> [Lipoyl-carrier protein E2]-N6-octanoyl-L-lysine + AMP + Diphosphate (R12429, EC 6.3.1.20). Catalysed by lipoate---protein ligase: LMOSLCC2540_0764, LMOSLCC2540_0930.
CoA <=> Acyl-carrier protein. CoA + Apo-[acyl-carrier protein] <=> Adenosine 3',5'-bisphosphate + Acyl-carrier protein (R01625, EC 2.7.8.7). Catalysed by holo-[acyl-carrier protein] synthase: acpS (LMOSLCC2540_0883).
Propanoyl-CoA <=> Propanoyl phosphate. Propanoyl-CoA + Orthophosphate <=> Propanoyl phosphate + CoA (R00921, EC 2.3.1.222, 2.3.1.8). Catalysed by phosphate acetyltransferase: pta; phosphate propanoyltransferase: pduL (LMOSLCC2540_1138).
Propanoyl-CoA <=> Enzyme N6-(S-propyldihydrolipoyl)lysine. Propanoyl-CoA + Enzyme N6-(dihydrolipoyl)lysine <=> CoA + Enzyme N6-(S-propyldihydrolipoyl)lysine (R10998, EC 2.3.1.168). Catalysed by 2-oxoisovalerate dehydrogenase E2 component (dihydrolipoyl transacylase): bfmBB.
L-Glutamate <=> L-Glutamine. L-Glutamine + H2O <=> L-Glutamate + Ammonia (R00256, EC 3.5.1.2, 6.3.5.5). Catalysed by carbamoyl-phosphate synthase large subunit: carB; carbamoyl-phosphate synthase small subunit: carA; phosphoribosylformylglycinamidine synthase subunit PurQ / glutaminase: purQ.
2-Oxoglutaramate <=> 2-Oxoglutarate. 2-Oxoglutaramate + H2O <=> 2-Oxoglutarate + Ammonia (R00269, EC 3.5.1.3). Catalysed by omega-amidase: LMOSLCC2540_0295.
L-Glutamate <=> D-Glutamate (R00260, EC 5.1.1.3). Catalysed by glutamate racemase: racE (LMOSLCC2540_1218).
2-Oxoglutarate <=> L-Glutamate. 2 L-Glutamate + NADP+ <=> L-Glutamine + 2-Oxoglutarate + NADPH + H+ (R00114, EC 1.4.1.13). Catalysed by glutamate synthase (NADPH) large chain: gltB; glutamate synthase (NADPH) small chain: gltD.
(4R)-4-Hydroxy-2-oxoglutarate <=> L-erythro-4-Hydroxyglutamate. L-erythro-4-Hydroxyglutamate + 2-Oxoglutarate <=> (4R)-4-Hydroxy-2-oxoglutarate + L-Glutamate (R05052, EC 2.6.1.1). Catalysed by aspartate aminotransferase: aspB-1.
(4R)-4-Hydroxy-2-oxoglutarate <=> L-erythro-4-Hydroxyglutamate. D-Aspartate + (4R)-4-Hydroxy-2-oxoglutarate <=> Oxaloacetate + L-erythro-4-Hydroxyglutamate (R05053, EC 2.6.1.21). Catalysed by D-alanine transaminase: dat (LMOSLCC2540_1699).
Pyridoxine <=> Pyridoxine phosphate. ATP + Pyridoxine <=> ADP + Pyridoxine phosphate (R01909, EC 2.7.1.35). Catalysed by pyridoxine kinase: thiD-2 (LMOSLCC2540_0673).
Ammonia <=> Carbamoyl phosphate. ATP + Ammonia + HCO3- <=> ADP + Carbamoyl phosphate + H2O (R00150, EC 2.7.2.2). Catalysed by carbamate kinase: arcC (LMOSLCC2540_0045).
Acetate <=> Acetyl adenylate. ATP + Acetate <=> Diphosphate + Acetyl adenylate (R00316, EC 6.2.1.1). Catalysed by acetyl-CoA synthetase: acsA.
Acetyl adenylate <=> Acetyl-CoA. Acetyl adenylate + CoA <=> AMP + Acetyl-CoA (R00236, EC 6.2.1.1). Catalysed by acetyl-CoA synthetase: acsA.
(S)-Lactate <=> Lactoyl-CoA. Lactoyl-CoA + Propanoate <=> (S)-Lactate + Propanoyl-CoA (R01449, EC 2.8.3.1). Catalysed by propionate CoA-transferase: pct (LMOSLCC2540_2270).
Pyruvate <=> Acetyl phosphate. Pyruvate + Orthophosphate + Oxygen <=> Acetyl phosphate + Hydrogen peroxide + CO2 (R00207, EC 1.2.3.3). Catalysed by pyruvate oxidase: LMOSLCC2540_0734.
Acetyl phosphate <=> Acetate. Acetyl phosphate + H2O <=> Acetate + Orthophosphate (R00317, EC 3.6.1.7). Catalysed by acylphosphatase: LMOSLCC2540_1432.
Pyruvate <=> Acetyl-CoA. Acetyl-CoA + Formate <=> CoA + Pyruvate (R00212, EC 2.3.1.54). Catalysed by formate C-acetyltransferase: pflB (LMOSLCC2540_1458), LMOSLCC2540_1998.
Pyruvate <=> (S)-Lactate. (S)-Lactate + NAD+ <=> Pyruvate + NADH + H+ (R00703, EC 1.1.1.27). Catalysed by L-lactate dehydrogenase: ldh-1 (LMOSLCC2540_0213), ldh-2 (LMOSLCC2540_1613), LMOSLCC2540_1750.
Pyruvate <=> L-Cysteine. L-Cysteine + H2O <=> Hydrogen sulfide + Pyruvate + Ammonia (R00782, EC 4.4.1.13). Catalysed by cysteine-S-conjugate beta-lyase: metC-1; cysteine-S-conjugate beta-lyase: LMOSLCC2540_2405.
L-Cystine <=> Thiocysteine. L-Cystine + H2O <=> Pyruvate + Ammonia + Thiocysteine (R02408, EC 4.4.1.13). Catalysed by cysteine-S-conjugate beta-lyase: metC-1; cysteine-S-conjugate beta-lyase: LMOSLCC2540_2405.
L-Cysteate <=> 3-Sulfopyruvate. L-Cysteate + 2-Oxoglutarate <=> 3-Sulfopyruvate + L-Glutamate (R02433, EC 2.6.1.1). Catalysed by aspartate aminotransferase: aspB-1.
Pyruvate <=> D-Alanine. D-Alanine + 2-Oxoglutarate <=> Pyruvate + D-Glutamate (R01148, EC 2.6.1.21). Catalysed by D-alanine transaminase: dat.
D-Alanine <=> D-Alanyl-D-alanine. ATP + 2 D-Alanine <=> ADP + Orthophosphate + D-Alanyl-D-alanine (R01150, EC 6.3.2.4). Catalysed by D-alanine-D-alanine ligase: ddlA (LMOSLCC2540_0852).
D-Alanine <=> O-D-Alanyl-poly(ribitol phosphate). ATP + D-Alanine + Poly(ribitol phosphate) <=> AMP + Diphosphate + O-D-Alanyl-poly(ribitol phosphate) (R02718, EC 6.1.1.13). Catalysed by D-alanine--poly(phosphoribitol) ligase subunit 1: dltA (LMOSLCC2540_0973); D-alanine--poly(phosphoribitol) ligase subunit 2: dltC (LMOSLCC2540_0971).
Pyruvate <=> D-Alanine. D-Amino acid + Pyruvate <=> 2-Oxo acid + D-Alanine (R01344, EC 2.6.1.21). Catalysed by D-alanine transaminase: dat.
3-Sulfinylpyruvate <=> 3-Sulfino-L-alanine. 3-Sulfino-L-alanine + 2-Oxoglutarate <=> 3-Sulfinylpyruvate + L-Glutamate (R02619, EC 2.6.1.1). Catalysed by aspartate aminotransferase: aspB-1.
L-Cysteine + [Enzyme]-cysteine <=> [Enzyme]-S-sulfanylcysteine. [Enzyme]-cysteine + L-Cysteine <=> [Enzyme]-S-sulfanylcysteine + L-Alanine (R07460, EC 2.8.1.7). Catalysed by cysteine desulfurase: LMOSLCC2540_1592, LMOSLCC2540_1673, LMOSLCC2540_2096.
3-Sulfino-L-alanine <=> Hypotaurine. 3-Sulfino-L-alanine <=> Hypotaurine + CO2 (R02466, EC 4.1.1.15). Catalysed by glutamate decarboxylase: gadG, gadB.
Taurine <=> L-Cysteate. L-Cysteate <=> Taurine + CO2 (R01682, EC 4.1.1.15). Catalysed by glutamate decarboxylase: gadG, gadB.
Mercaptopyruvate <=> L-Cysteine. L-Cysteine + 2-Oxoglutarate <=> Mercaptopyruvate + Glutamate (R00896, EC 2.6.1.1). Catalysed by aspartate aminotransferase: aspB-1.
Methylglyoxal <=> Hydroxyacetone. Methylglyoxal + NADPH + H+ <=> Hydroxyacetone + NADP+ (R02528, EC 1.1.1.-). Catalysed by NADP-dependent alcohol dehydrogenase: LMOSLCC2540_0559.
Phosphoenolpyruvate <=> Pyruvate. Nucleoside triphosphate + Pyruvate <=> NDP + Phosphoenolpyruvate (R02320, EC 2.7.1.40). Catalysed by pyruvate kinase: pyk.
Oxaloacetate <=> L-Aspartate. L-Aspartate + H2O + Oxygen <=> Oxaloacetate + Ammonia + Hydrogen peroxide (R00357, EC 1.4.3.16). Catalysed by L-aspartate oxidase: nadB.
L-Threonine <=> L-Threonine O-3-phosphate. L-Threonine + ATP <=> L-Threonine O-3-phosphate + ADP (R06531, EC 2.7.1.177). Catalysed by L-threonine kinase: pduX (LMOSLCC2540_1148).
L-Threonine O-3-phosphate <=> D-1-Aminopropan-2-ol O-phosphate. L-Threonine O-3-phosphate <=> D-1-Aminopropan-2-ol O-phosphate + CO2 (R06530, EC 4.1.1.81). Catalysed by threonine-phosphate decarboxylase: LMOSLCC2540_1147.
2-Oxoglutarate <=> Succinyl-CoA. 2-Oxoglutarate + CoA + NAD+ <=> Succinyl-CoA + CO2 + NADH + H+ (R08549, EC 1.2.1.105). Catalysed by dihydrolipoyl dehydrogenase: pdhD, LMOSLCC2540_1421.
D-Glutamate <=> D-Glutamine. D-Glutamine + H2O <=> D-Glutamate + Ammonia (R01579, EC 3.5.1.2). Catalysed by phosphoribosylformylglycinamidine synthase subunit PurQ / glutaminase: purQ.
2-Hydroxy-6-oxoocta-2,4,7-trienoate <=> 3-Vinylcatechol. 3-Vinylcatechol + Oxygen <=> 2-Hydroxy-6-oxoocta-2,4,7-trienoate (R05404, EC 1.13.11.2). Catalysed by catechol 2,3-dioxygenase: LMOSLCC2540_0654.
(S)-Methylmalonate semialdehyde <=> Propanoyl-CoA. (S)-Methylmalonate semialdehyde + CoA + NAD+ <=> Propanoyl-CoA + CO2 + NADH + H+ (R00935, EC 1.2.1.27). Catalysed by malonate-semialdehyde dehydrogenase (acetylating) / methylmalonate-semialdehyde dehydrogenase: iolA.
2-Methylpropanoyl-CoA <=> [Dihydrolipoyllysine-residue (2-methylpropanoyl)transferase] S-(2-methylpropanoyl)dihydrolipoyllysine. 2-Methylpropanoyl-CoA + Enzyme N6-(dihydrolipoyl)lysine <=> CoA + [Dihydrolipoyllysine-residue (2-methylpropanoyl)transferase] S-(2-methylpropanoyl)dihydrolipoyllysine (R02662, EC 2.3.1.168). Catalysed by 2-oxoisovalerate dehydrogenase E2 component (dihydrolipoyl transacylase): bfmBB.
D-Phenylalanine <=> Phenylpyruvate. D-Phenylalanine + 2-Oxoglutarate <=> Phenylpyruvate + D-Glutamate (R01582, EC 2.6.1.21). Catalysed by D-alanine transaminase: dat.
2-Phenylacetamide <=> Phenylacetic acid. 2-Phenylacetamide + H2O <=> Phenylacetic acid + Ammonia (R02540, EC 3.5.1.4). Catalysed by amidase: LMOSLCC2540_0846, LMOSLCC2540_2644.
Mandelonitrile <=> Prunasin. Prunasin + H2O <=> Mandelonitrile + D-Glucose (R02558, EC 3.2.1.21). Catalysed by beta-glucosidase: bglX-1 (LMOSLCC2540_1809), bglX-2 (LMOSLCC2540_2834); beta-glucosidase: LMOSLCC2540_0386.
Prunasin <=> Amygdalin. Prunasin + D-Glucose <=> Amygdalin + H2O (R02985, EC 3.2.1.21). Catalysed by beta-glucosidase: bglX-1, bglX-2; beta-glucosidase: LMOSLCC2540_0386.
Quercetin <=> Isoquercitrin. Isoquercitrin + H2O <=> Quercetin + beta-D-Glucose (R13065, EC 3.2.1.21). Catalysed by beta-glucosidase: bglX-1, bglX-2; beta-glucosidase: LMOSLCC2540_0386.
Glycerone phosphate <=> Methylglyoxal. Glycerone phosphate <=> Methylglyoxal + Orthophosphate (R01016, EC 4.2.3.3). Catalysed by methylglyoxal synthase: mgsA (LMOSLCC2540_1987).
Glycerone phosphate <=> 2-Deoxy-5-keto-D-gluconic acid 6-phosphate. 2-Deoxy-5-keto-D-gluconic acid 6-phosphate <=> 3-Oxopropanoate + Glycerone phosphate (R05378, EC 4.1.2.29). Catalysed by 6-phospho-5-dehydro-2-deoxy-D-gluconate aldolase: fbaA (LMOSLCC2540_2589).
2-Deoxy-5-keto-D-gluconic acid 6-phosphate <=> 2-Deoxy-5-keto-D-gluconic acid. 2-Deoxy-5-keto-D-gluconic acid + ATP <=> 2-Deoxy-5-keto-D-gluconic acid 6-phosphate + ADP (R05661, EC 2.7.1.92). Catalysed by 5-dehydro-2-deoxygluconokinase: iolC (LMOSLCC2540_0397).
D-Ribulose 5-phosphate <=> D-Ribitol 5-phosphate. D-Ribitol 5-phosphate + NADP+ <=> D-Ribulose 5-phosphate + NADPH + H+ (R01525, EC 1.1.1.405). Catalysed by ribitol-5-phosphate 2-dehydrogenase (NADP+): LMOSLCC2540_1084.
GTP <=> Guanosine 3'-diphosphate 5'-triphosphate. ATP + GTP <=> AMP + Guanosine 3'-diphosphate 5'-triphosphate (R00429, EC 2.7.6.5). Catalysed by GTP diphosphokinase / guanosine-3',5'-bis(diphosphate) 3'-diphosphatase: relA (LMOSLCC2540_1602); GTP pyrophosphokinase: LMOSLCC2540_0801, LMOSLCC2540_0966.
Guanosine 3',5'-bis(diphosphate) <=> GDP. Guanosine 3',5'-bis(diphosphate) + H2O <=> GDP + Diphosphate (R00336, EC 3.1.7.2). Catalysed by GTP diphosphokinase / guanosine-3',5'-bis(diphosphate) 3'-diphosphatase: relA.
GDP <=> GTP. GTP + Pyruvate <=> GDP + Phosphoenolpyruvate (R00430, EC 2.7.1.40). Catalysed by pyruvate kinase: pyk.
Guanine <=> GMP. GMP + Diphosphate <=> Guanine + 5-Phospho-alpha-D-ribose 1-diphosphate (R01229, EC 2.4.2.22, 2.4.2.8). Catalysed by xanthine phosphoribosyltransferase: xpt (LMOSLCC2540_1966); bifunctional protein TilS/HprT: LMOSLCC2540_0222.
Xanthine <=> Xanthosine 5'-phosphate. Xanthosine 5'-phosphate + Diphosphate <=> Xanthine + 5-Phospho-alpha-D-ribose 1-diphosphate (R02142, EC 2.4.2.22, 2.4.2.8). Catalysed by xanthine phosphoribosyltransferase: xpt; bifunctional protein TilS/HprT: LMOSLCC2540_0222.
